Tyrosine, Tryptophan, and Phenylalanine Metabolism in an organism or community that the file does not name
Subsystem of CP014784 (sDiegoMart/coralme), a genome-scale metabolic model of an organism or community that the file does not name. It holds 19 reactions and 19 genes.
The model file names no subsystems; reactions are grouped by the subsystem or pathway that their identifiers have in BiGG, VMH, KEGG or MetaCyc, so a group may be only a fragment of its pathway.

1. 3-deoxy-D-arabino-heptulosonate 7-phosphate synthetase (DDPA), EC 2.5.1.54
   H2O + Phosphoenolpyruvate + D-Erythrose 4-phosphate -> Phosphate + 2-Dehydro-3-deoxy-D-arabino-heptonate 7-phosphate  (cytosol)
   Genes: G_PA14_25980 or G_PA14_41920 or G_PA14_27330
   Rhea 14717, 14718; KEGG R01826; MetaNetX MNXR97218

2. 3-dehydroquinate synthase (DHQS), EC 4.2.3.4
   2-Dehydro-3-deoxy-D-arabino-heptonate 7-phosphate -> Phosphate + 3-Dehydroquinate  (cytosol)
   Genes: G_PA14_66600
   Rhea 21968, 21969; KEGG R03083; MetaNetX MNXR97447

3. 3-dehydroquinate dehydratase, irreversible (DHQTi), EC 4.2.1.10
   3-Dehydroquinate -> H2O + 3-Dehydroshikimate  (cytosol)
   Genes: G_PA14_03030 or G_PA14_03030
   Rhea 21096, 21097; KEGG R03084; MetaNetX MNXR97449

4. Shikimate dehydrogenase (SHK3Dr), EC 1.1.1.25, 1.1.1.282
   H+ + NADPH + 3-Dehydroshikimate <-> NADP+ + Shikimate  (cytosol)
   Genes: G_PA14_00290
   Rhea 17737, 17738; KEGG R02413; MetaNetX MNXR104378

5. Shikimate kinase (SHKK), EC 2.7.1.71
   ATP + Shikimate -> ADP + H+ + Shikimate 5-phosphate  (cytosol)
   Genes: G_PA14_66610
   Rhea 13121, 13122; KEGG R02412; MetaNetX MNXR104379

6. 3-phosphoshikimate 1-carboxyvinyltransferase (PSCVT), EC 2.5.1.19
   Phosphoenolpyruvate + Shikimate 5-phosphate <-> Phosphate + 5-O-(1-Carboxyvinyl)-3-phosphoshikimate  (cytosol)
   Genes: G_PA14_23310
   Rhea 21256, 21257; KEGG R03460; MetaNetX MNXR103226

7. Chorismate synthase (CHORS), EC 4.2.3.5
   5-O-(1-Carboxyvinyl)-3-phosphoshikimate -> Phosphate + Chorismate  (cytosol)
   Genes: G_PA14_42760
   Rhea 21020, 21021; KEGG R01714; MetaNetX MNXR96709

8. Anthranilate synthase (ANS), EC 4.1.3.27
   L-Glutamine + Chorismate -> L-Glutamate + H+ + Pyruvate + Anthranilate  (cytosol)
   Genes: G_PA14_07940 and G_PA14_08340
   Rhea 21732, 21733; KEGG R00986; MetaNetX MNXR95843

9. Anthranilate phosphoribosyltransferase (ANPRT), EC 2.4.2.18
   5-Phospho-alpha-D-ribose 1-diphosphate + Anthranilate -> Diphosphate + N-(5-Phospho-D-ribosyl)anthranilate  (cytosol)
   Genes: G_PA14_08350
   Rhea 11768, 11769; KEGG R01073; MetaNetX MNXR95842

10. Phosphoribosylanthranilate isomerase (irreversible) (PRAIi), EC 5.3.1.24
   N-(5-Phospho-D-ribosyl)anthranilate -> 1-(2-Carboxyphenylamino)-1-deoxy-D-ribulose 5-phosphate  (cytosol)
   Genes: G_PA14_23850
   Rhea 21540, 21541; KEGG R03509; MetaNetX MNXR103156

11. Indole-3-glycerol-phosphate synthase (IGPS), EC 4.1.1.48
   H+ + 1-(2-Carboxyphenylamino)-1-deoxy-D-ribulose 5-phosphate -> H2O + CO2 + C'-(3-Indolyl)-glycerol 3-phosphate  (cytosol)
   Genes: G_PA14_08360
   Rhea 23476, 23477; KEGG R03508; MetaNetX MNXR100814

12. Tryptophan synthase (indoleglycerol phosphate) (TRPS1), EC 4.2.1.20
   L-Serine + C'-(3-Indolyl)-glycerol 3-phosphate -> H2O + Glyceraldehyde 3-phosphate + L-Tryptophan  (cytosol)
   Genes: G_PA14_00440 and G_PA14_00450
   Rhea 10532, 10533; KEGG R02722; MetaNetX MNXR104343

13. Tryptophan synthase (indoleglycerol phosphate) (TRPS3), EC 4.1.2.8, 4.2.1.20
   C'-(3-Indolyl)-glycerol 3-phosphate -> Glyceraldehyde 3-phosphate + Indole  (cytosol)
   Genes: G_PA14_00440 and G_PA14_00450
   Rhea 14081, 14082; KEGG R02340; MetaNetX MNXR99889

14. Tryptophan synthase (indole) (TRPS2), EC 4.2.1.122, 4.2.1.20
   L-Serine + Indole -> H2O + L-Tryptophan  (cytosol)
   Genes: G_PA14_00440 and G_PA14_00450
   Rhea 26434, 26435; KEGG R00674; MetaNetX MNXR104946

15. Phenylalanine transaminase (PHETA1), EC 2.6.1.1, 2.6.1.5, 2.6.1.57, 2.6.1.9
   2-Oxoglutarate + L-Phenylalanine <-> L-Glutamate + Phenylpyruvate  (cytosol)
   Genes: G_PA14_23500 or G_PA14_53010
   Rhea 25152, 25153; KEGG R00694; MetaNetX MNXR126234

16. Tyrosine transaminase (TYRTA), EC 2.6.1.1, 2.6.1.5, 2.6.1.57, 2.6.1.9
   2-Oxoglutarate + L-Tyrosine <-> L-Glutamate + 3-(4-Hydroxyphenyl)pyruvate  (cytosol)
   Genes: G_PA14_23500
   Rhea 15093, 15094; KEGG R00734; MetaNetX MNXR105000

17. Chorismate mutase (CHORM), EC 5.4.99.5, 4.2.1.51
   Chorismate -> Prephenate  (cytosol)
   Genes: G_PA14_23280
   Rhea 13897, 13898; KEGG R01715; MetaNetX MNXR96708

18. Prephenate dehydrogenase (PPND), EC 1.3.1.12, 2.5.1.19
   NAD+ + Prephenate -> NADH + CO2 + 3-(4-Hydroxyphenyl)pyruvate  (cytosol)
   Genes: G_PA14_23310
   Rhea 13869, 13870; KEGG R01728; MetaNetX MNXR103121

19. Prephenate dehydratase (PPNDH), EC 4.2.1.51, 4.2.1.91, 5.4.99.5
   H+ + Prephenate -> H2O + CO2 + Phenylpyruvate  (cytosol)
   Genes: G_PA14_23280
   Rhea 21648, 21649; KEGG R01373; MetaNetX MNXR126086

Genes: G_PA14_08350, G_PA14_07940, G_PA14_08340, G_PA14_23280, G_PA14_42760, G_PA14_25980, G_PA14_41920, G_PA14_27330, G_PA14_66600, G_PA14_03030, G_PA14_08360, G_PA14_23500, G_PA14_53010, G_PA14_23310, G_PA14_23850, G_PA14_00290, G_PA14_66610, G_PA14_00440, G_PA14_00450